A KEGG organism pathway
Organism: Colwellia sp. MT41 (Prokaryotes > Bacteria > other Gammaproteobacteria > Colwellia)
Genes are placed on KEGG's reference pathway by orthology. The organism may not use every step.

[Reactions]
- Cyclohexane-1-carboxylate => trans-4-Hydroxycyclohexanecarboxylate. Cyclohexane-1-carboxylate + 2 Reduced ferredoxin + Oxygen + 2 H+ <=> trans-4-Hydroxycyclohexanecarboxylate + 2 Oxidized ferredoxin + H2O (R13327, EC 1.14.15.40). Catalysed by ferredoxin, 2Fe-2S: CMT41_04540.
- 3-Oxoadipyl-CoA => Succinyl-CoA + Acetyl-CoA. Succinyl-CoA + Acetyl-CoA <=> CoA + 3-Oxoadipyl-CoA (R00829, EC 2.3.1.16). Catalysed by acetyl-CoA acyltransferase: fadA (CMT41_01665), CMT41_06945.
- 3-Hydroxypimeloyl-CoA => 3-Oxopimeloyl-CoA. 3-Hydroxypimeloyl-CoA + NAD+ <=> 3-Oxopimeloyl-CoA + NADH + H+ (R05305, EC 1.1.1.35). Catalysed by 3-hydroxyacyl-CoA dehydrogenase / enoyl-CoA hydratase / 3-hydroxybutyryl-CoA epimerase: fadJ (CMT41_06950); 3-hydroxyacyl-CoA dehydrogenase / enoyl-CoA hydratase / 3-hydroxybutyryl-CoA epimerase / enoyl-CoA isomerase: fadB (CMT41_01670).
- 3-Oxopimeloyl-CoA => Glutaryl-CoA. 3-Oxopimeloyl-CoA + CoA <=> Glutaryl-CoA + Acetyl-CoA (R05586, EC 2.3.1.16). Catalysed by acetyl-CoA acyltransferase: fadA, CMT41_06945.
- Glutaryl-CoA => Crotonoyl-CoA. Glutaryl-CoA + Electron-transferring flavoprotein <=> Crotonoyl-CoA + Reduced electron-transferring flavoprotein + CO2 (R02488, EC 1.3.8.6). Catalysed by glutaryl-CoA dehydrogenase: CMT41_02710.
- Crotonoyl-CoA => (S)-3-Hydroxybutanoyl-CoA. (S)-3-Hydroxybutanoyl-CoA <=> Crotonoyl-CoA + H2O (R03026, EC 4.2.1.17). Catalysed by 3-hydroxyacyl-CoA dehydrogenase / enoyl-CoA hydratase / 3-hydroxybutyryl-CoA epimerase: fadJ; 3-hydroxyacyl-CoA dehydrogenase / enoyl-CoA hydratase / 3-hydroxybutyryl-CoA epimerase / enoyl-CoA isomerase: fadB.
- Acetoacetyl-CoA => Acetyl-CoA. 2 Acetyl-CoA <=> CoA + Acetoacetyl-CoA (R00238, EC 2.3.1.16, 2.3.1.9). Catalysed by acetyl-CoA C-acetyltransferase: CMT41_06180; acetyl-CoA acyltransferase: fadA, CMT41_06945.
- Glutaconyl-1-CoA => Crotonoyl-CoA. Glutaconyl-1-CoA <=> Crotonoyl-CoA + CO2 (R03028, EC 1.3.8.6, 7.2.4.5). Catalysed by carboxybiotin decarboxylase: CMT41_04045.

Name of this pathway: Benzoate degradation - Colwellia sp. MT41
KEGG pathway com00362
Class: Metabolism > Xenobiotics biodegradation and metabolism
